One subsystem of filtered-Reactions.tbl (DriesClose/Validation-PaRMMoSaHN), a genome-scale metabolic model of an organism or community that the file does not name: 5 reactions and 2 genes.

- D-glucose-6-phosphate <=> D-fructose-6-phosphate in the cytosol. D-glucose-6-phosphate aldose-ketose-isomerase (EC 5.3.1.9), encoded by HFBJIN_01820.
- beta-D-Glucose 6-phosphate <=> D-fructose-6-phosphate in the cytosol. beta-D-Glucose 6-phosphate ketol-isomerase (EC 5.3.1.9), encoded by HFBJIN_01820.
- H2O + 6-phospho-D-glucono-1-5-lactone => H+ + 6-Phospho-D-gluconate in the cytosol. 6-Phospho-D-glucono-1,5-lactone lactonohydrolase (EC 3.1.1.31), encoded by HFBJIN_07145.
- D-glucose-6-phosphate <=> beta-D-Glucose 6-phosphate in the cytosol. alpha-D-Glucose 6-phosphate ketol-isomerase (EC 5.3.1.9), encoded by HFBJIN_01820.
- 6-O-phosphonato-alpha-D-glucopyranose <=> 6-O-phosphonato-beta-D-fructofuranose in the cytosol. alpha-D-Glucose 6-phosphate ketol-isomerase (EC 5.3.1.9), encoded by HFBJIN_01820.

Genes: HFBJIN_01820, HFBJIN_07145

Subsystem: formaldehyde oxidation I